Organism: Mus musculus
Category: Metabolic
Propagated by homology from PW025693

Summary
A triglyceride (TG, triacylglycerol, TAG, or triacylglyceride) is an ester derived from glycerol and three fatty acids. Triglycerides are the main constituents of body fat in humans and other animals, as well as vegetable fat. They are also present in the blood to enable the bidirectional transference of adipose fat and blood glucose from the liver, and are a major component of human skin oils. (Wikipedia) De novo biosynthesis of triglycerides is also known as the phosphatidic acid pathway, and it is mainly associated with the liver and adipose tissue. All membrane-localized enzymes are coloured dark green in the image. First, dihydroxyacetone phosphate (or glycerone phosphate) from glycolysis is used by the cytosolic enzyme glycerol-3-phosphate dehydrogenase [NAD(+)] to synthesize sn-glycerol 3-phosphate. Second, the mitochondrial outer membrane enzyme glycerol-3-phosphate acyltransferase esterifies an acyl-group to the sn-1 position of sn-glycerol 3-phosphate to form 1-acyl-sn-glycerol 3-phosphate (lysophosphatidic acid or LPA). The next three steps are localized to the endoplasmic reticulum membrane. The enzyme 1-acyl-sn-glycerol-3-phosphate acyltransferase converts LPA into phosphatidic acid (1,2-diacyl-sn-glycerol 3-phosphate) by esterifying an acyl-group to the sn-2 position of the glycerol backbone. Next, magnesium-dependent phosphatidate phosphatase catalyzes the conversion of phosphatidic acid into diacylglycerol. Last, the enzyme diacylglycerol O-acyltransferase synthesizes triacylglycerol from diacylglycerol and a fatty acyl-CoA.

Reactions among these elements
1. Dihydroxyacetone phosphate + NADH => Glycerol 3-phosphate + NAD; catalyst: Glycerol-3-phosphate dehydrogenase [NAD(+)], cytoplasmic (Gpd1)
2. Arachidonyl-CoA + Glycerol 3-phosphate => Coenzyme A + LysoPA(20:4(5Z,8Z,11Z,14Z)/0:0); catalyst: Glycerol-3-phosphate acyltransferase (Gpam)
3. LysoPA(20:4(5Z,8Z,11Z,14Z)/0:0) + Oleoyl-CoA => Coenzyme A + PA(20:4(5Z,8Z,11Z,14Z)/18:1(9Z)); catalyst: 1-Acyl-sn-glycerol-3-phosphate acyltransferase
4. PA(20:4(5Z,8Z,11Z,14Z)/18:1(9Z)) + Water => DG(20:4(5Z,8Z,11Z,14Z)/18:1(9Z)/0:0) + Phosphate; catalyst: Phosphatidate phosphatase
5. DG(20:4(5Z,8Z,11Z,14Z)/18:1(9Z)/0:0) + Adrenoyl-CoA => TG(20:4(5Z,8Z,11Z,14Z)/18:1(9Z)/22:4(7Z,10Z,13Z,16Z)) + Coenzyme A; catalyst: Diacylglycerol O-acyltransferase

Proteins
Glycerol-3-phosphate dehydrogenase [NAD(+)], cytoplasmic (Gpd1, P13707); Glycerol-3-phosphate dehydrogenase [NAD(+)], cytoplasmic (Gpd1, Q5DTS5); Glycerol-3-phosphate acyltransferase; 1-acyl-sn-glycerol-3-phosphate acyltransferase

Genes in the diagram
Gpam, Agpat1, Lpin1, Dgat1

Metabolites
Adrenoyl-CoA; Arachidonyl-CoA; Coenzyme A; DG(20:4(5Z,8Z,11Z,14Z)/18:1(9Z)/0:0); Dihydroxyacetone phosphate; Glycerol 3-phosphate; Hydrogen Ion; LysoPA(20:4(5Z,8Z,11Z,14Z)/0:0); NAD; NADH; Oleoyl-CoA; PA(20:4(5Z,8Z,11Z,14Z)/18:1(9Z)); Phosphate; TG(20:4(5Z,8Z,11Z,14Z)/18:1(9Z)/22:4(7Z,10Z,13Z,16Z)); Water

Pathway: De Novo Triacylglycerol Biosynthesis TG(20:4(5Z,8Z,11Z,14Z)/18:1(9Z)/22:4(7Z,10Z,13Z,16Z)) (PW139612)